Sulfur metabolism in Rivularia sp. PCC 7116
Subsystem of Path2Models BMID000000142646, a genome-scale metabolic model of Rivularia sp. PCC 7116. It holds 8 reactions and 14 genes.
The model assigns no subsystems; reactions are grouped by the KEGG pathway of their KEGG reaction, so a group may be only a fragment of its pathway. Arrows are two-way because the pipeline did not curate directions.

1. O3-acetyl-L-serine:hydrogen-sulfide 2-amino-2-carboxyethyltransferase, EC 2.5.1.47, 2.5.1.49, 2.5.1.65, 4.2.99.8
   acetate + L-cysteine zwitterion <-> O-acetyl-L-serine zwitterion + hydrogen sulfide  (intracellular)
   Genes: Riv7116_4646 or Riv7116_5667 or Riv7116_6537
   KEGG R00897

2. acetyl-CoA:L-serine O-acetyltransferase, EC 2.3.1.30
   CoA + O-acetyl-L-serine zwitterion <-> acetyl-CoA(4-) + L-serine  (intracellular)
   Genes: Riv7116_1231 or Riv7116_3492 or Riv7116_3842 or Riv7116_6367
   KEGG R00586

3. adenosine 3',5'-bisphosphate,sulfite:oxidized-thioredoxin oxidoreductase (3'-phosphoadenosine-5'-phosphosulfate -forming), EC 1.8.4.8
   H(+) + thioredoxin disulfide + adenosine 3',5'-bisphosphate + HSO(3)(-) <-> thioredoxin + 3'-phosphoadenosine-5'-phosphosulfate  (intracellular)
   Genes: Riv7116_5071 or Riv7116_6049
   KEGG R02021

4. ATP:adenylylsulfate 3'-phosphotransferase, EC 2.7.1.25
   H(+) + 3'-phosphoadenosine-5'-phosphosulfate + ADP <-> adenosine 5'-phosphosulfate + ATP  (intracellular)
   Genes: Riv7116_0474 or Riv7116_1918
   KEGG R00509

5. ATP:sulfate adenylyltransferase, EC 2.7.7.4
   H(+) + ATP + sulfate <-> diphosphate(3-) + adenosine 5'-phosphosulfate  (intracellular)
   Genes: Riv7116_0475 or Riv7116_0986 or Riv7116_5072
   KEGG R00529

6. 3'-Phospho-5'-adenylyl sulfate 3'-phosphohydrolase, EC 3.1.3.7
   H2O + 3'-phosphoadenosine-5'-phosphosulfate <-> adenosine 5'-phosphosulfate + phosphate  (intracellular)
   Genes: Riv7116_1918 or Riv7116_0474
   KEGG R00508

7. ADP:sulfate adenylyltransferase, EC 2.7.7.5
   H(+) + sulfate + ADP <-> adenosine 5'-phosphosulfate + phosphate  (intracellular)
   Genes: Riv7116_0475 or Riv7116_0986 or Riv7116_5072
   KEGG R00530

8. Adenylylsulfate sulfohydrolase, EC 3.6.2.1
   H2O + adenosine 5'-phosphosulfate <-> 2 H(+) + AMP + sulfate  (intracellular)
   Genes: Riv7116_0475 or Riv7116_0986 or Riv7116_5072
   KEGG R00531